One subsystem of Path2Models BMID000000142315, a genome-scale metabolic model of Geobacter sulfurreducens (strain DL-1 / KN400): 22 reactions and 36 genes.
The model assigns no subsystems; reactions are grouped by the KEGG pathway of their KEGG reaction, so a group may be only a fragment of its pathway. Arrows are two-way because the pipeline did not curate directions.

reaction | equation | compartment | EC | gene rule | PMID
D-fructose-1,6-bisphosphate D-glyceraldehyde-3-phosphate-lyase (glycerone-phosphate-forming) | D-fructofuranose 1,6-bisphosphate(4-) <-> D-glyceraldehyde 3-phosphate + glycerone phosphate | intracellular | 4.1.2.13 | KN400_1219 | -
ATP:D-fructose-6-phosphate 1-phosphotransferase | H(+) + D-fructofuranose 1,6-bisphosphate(4-) + ADP <-> ATP + beta-D-fructofuranose 6-phosphate(2-) | intracellular | 2.7.1.11 | KN400_1727 or KN400_2090 or KN400_1673 | -
D-Fructose-1,6-bisphosphate 1-phosphohydrolase | H2O + D-fructofuranose 1,6-bisphosphate(4-) <-> beta-D-fructofuranose 6-phosphate(2-) + phosphate | intracellular | 3.1.3.11 | KN400_1673 or KN400_1727 or KN400_2090 | -
acetyl-CoA:phosphate acetyltransferase | CoA + acetyl phosphate(2-) <-> acetyl-CoA(4-) + phosphate | intracellular | 2.3.1.8 | KN400_2652 | -
carbon monoxide dehydrogenase/acetyl-CoA synthase (CODH/ACS) | H(+) + acetyl-CoA(4-) + 5,6,7,8-tetrahydromethanopterin(3-) <-> CoA + 5-methyl-5,6,7,8-tetrahydromethanopterin + carbon monoxide(1+) | intracellular | 1.2.7.4, 1.2.99.2, 2.1.1.245, 2.3.1.-, 2.3.1.169 | KN400_1211 | -
pyruvate:ferredoxin 2-oxidoreductase (CoA-acetylating) | H(+) + CO(2) + reduced ferredoxin + acetyl-CoA(4-) <-> CoA + oxidized ferredoxin + pyruvate | intracellular | 1.2.7.-, 1.2.7.1 | KN400_2127 or KN400_2384 or KN400_2385 or KN400_2391 or KN400_2394 or KN400_2535 or KN400_2595 or KN400_2596 or KN400_2597 or KN400_0073 | -
ATP:pyruvate,water phosphotransferase | H2O + pyruvate + ATP <-> 2 H(+) + AMP + phosphoenolpyruvate + phosphate | intracellular | 2.7.9.2 | KN400_0783 or KN400_3276 | -
2-phospho-D-glycerate hydro-lyase (phosphoenolpyruvate-forming) | H2O + phosphoenolpyruvate <-> 2-phospho-D-glycerate | intracellular | 4.2.1.11 | KN400_2234 | -
2-Phospho-D-glycerate 2,3-phosphomutase | 3-phospho-D-glycerate <-> 2-phospho-D-glycerate | intracellular | 5.4.2.1, 5.4.2.4 | KN400_1634 or KN400_1841 or KN400_3144 | -
phosphate:oxaloacetate carboxy-lyase (adding phosphate;phosphoenolpyruvate-forming) | H(+) + oxaloacetate + phosphate <-> CO(2) + H2O + phosphoenolpyruvate | intracellular | 4.1.1.31 | KN400_3329 | -
Formate:NAD+ oxidoreductase | formate + NAD(+) <-> NADH(2-) + CO(2) | intracellular | 1.2.1.2 | KN400_0757 or KN400_0758 or KN400_0499 | -
formate:NADP+ oxidoreductase | formate + NADP(+) <-> CO(2) + NADPH | intracellular | 1.2.1.2, 1.2.1.43 | KN400_0499 or KN400_0757 or KN400_0758 | -
(S)-malate:NAD+ oxidoreductase | H(+) + NADH(2-) + oxaloacetate <-> NAD(+) + (S)-malate | intracellular | 1.1.1.299, 1.1.1.37, 1.1.1.38 | KN400_1493 | -
3-Phospho-D-glycerate:NAD+ 2-oxidoreductase | H(+) + NADH(2-) + 3-phospho-hydroxypyruvate <-> 3-phospho-D-glycerate + NAD(+) | intracellular | 1.1.1.95 | KN400_1172 | -
methanol:NAD+ oxidoreductase | H(+) + NADH(2-) + formaldehyde <-> methanol + NAD(+) | intracellular | 1.1.1.244 | KN400_2748 | -
Methanol:oxygen oxidereductase | hydrogen peroxide + formaldehyde <-> methanol + dioxygen | intracellular | 1.1.3.13 | KN400_2748 | -
methanol:ferricytochrome-c oxidoreductase | 2 H(+) + 2 ferrocytochrome c + formaldehyde <-> methanol + 2 ferricytochrome c | intracellular | 1.1.2.7 | KN400_2748 | -
ATP:acetate phosphotransferase | acetyl phosphate(2-) + ADP <-> acetate + ATP | intracellular | 2.7.2.1, 2.7.2.15 | KN400_2653 or KN400_3393 | -
Coenzyme B:coenzyme M:methanophenazine oxidoreductase | methanophenazine + coenzyme M + Coenzyme B <-> CoM-S-S-CoB(4-) + dihydromethanophenazine | intracellular | 1.8.98.1 | KN400_0065 or KN400_0066 or KN400_0067 | -
5,10-Methylenetetrahydrofolate:glycine hydroxymethyltransferase | (6R)-5,10-methylenetetrahydrofolate + H2O + glycine <-> L-serine + (6S)-5,6,7,8-tetrahydrofolate | intracellular | 2.1.2.1 | KN400_1629 or KN400_0343 | -
5,10-methylenetetrahydromethanopterin:glycine hydroxymethyltransferase | H2O + glycine + 5,10-methylenetetrahydromethanopterin(3-) <-> L-serine + 5,6,7,8-tetrahydromethanopterin(3-) | intracellular | 2.1.2.-, 2.1.2.1 | KN400_1629 | -
L-Serine:glyoxylate aminotransferase | L-serine + glyoxylate <-> glycine + 3-hydroxypyruvate | intracellular | 2.6.1.45 | KN400_1629 | -

Genes: KN400_1219, KN400_2234, KN400_1634, KN400_1841, KN400_3144, KN400_1727, KN400_2090, KN400_1673, KN400_1493, KN400_1172, KN400_1629, KN400_0343, KN400_2652, KN400_2653, KN400_3393, KN400_0783, KN400_3276, KN400_0757, KN400_0758, KN400_0499, KN400_1211, KN400_0065, KN400_0066, KN400_0067, KN400_2748, KN400_2127, KN400_2384, KN400_2385, KN400_2391, KN400_2394, KN400_2535, KN400_2595, KN400_2596, KN400_2597, KN400_0073, KN400_3329

Subsystem: Methane metabolism